One subsystem of filtered-Reactions.tbl (DriesClose/Validation-PaRMMoSaHN), a genome-scale metabolic model of an organism or community that the file does not name: 11 reactions and 3 genes.

1. ATP:adenosine 5'-phosphotransferase, EC 2.7.1.74
   ATP + Adenosine -> H+ + ADP + AMP  (cytosol)

2. ATP:thymidine 5'-phosphotransferase, EC 2.7.1.145, 2.7.1.21, 2.7.1.75
   ATP + Thymidine -> H+ + ADP + dTMP  (cytosol)
   Genes: EABAIN_03040

3. TMDSf, EC 2.1.1.45
   5-10-Methylenetetrahydrofolate + dUMP + FMNH2 <-> H+ + FMN + Tetrahydrofolate + dTMP  (cytosol)
   Genes: EABAIN_07955

4. ATP:deoxycitidine 5'-phosphotransferase, EC 2.7.1.74
   ATP + Deoxycytidine -> H+ + ADP + dCMP  (cytosol)

5. Cytidine aminohydrolase, EC 3.5.4.5, 3.5.4.14
   H2O + H+ + Cytidine -> NH3 + Uridine  (cytosol)
   Genes: EABAIN_07420

6. NTP:deoxycitidine 5'-phosphotransferase, EC 2.7.1.74
   Deoxycytidine + NTP -> H+ + dCMP + NDP  (cytosol)

7. Deoxycytidine aminohydrolase, EC 3.5.4.5, 3.5.4.14
   H2O + H+ + Deoxycytidine -> NH3 + Deoxyuridine  (cytosol)
   Genes: EABAIN_07420

8. ATP:deoxyuridine 5'-phosphotransferase, EC 2.7.1.145, 2.7.1.21, 2.7.1.75
   ATP + Deoxyuridine -> H+ + ADP + dUMP  (cytosol)
   Genes: EABAIN_03040

9. 5,10-Methylenetetrahydrofolate:dUMP C-methyltransferase, EC 2.1.1.45
   5-10-Methylenetetrahydrofolate + dUMP -> Dihydrofolate + dTMP  (cytosol)
   Genes: EABAIN_07955

10. 5'-deoxy-5-fluorocytidine aminohydrolase, EC 3.5.4.5, 3.5.4.14
   H2O + H+ + 5'-Deoxy-5-fluorocytidine -> NH3 + Doxifluridine  (cytosol)
   Genes: EABAIN_07420

11. ATP:5-fluorodeoxyuridine 5'-phosphotransferase, EC 2.7.1.145, 2.7.1.21, 2.7.1.75
   ATP + Floxuridine -> ADP + 5-Fluorodeoxyuridine monophosphate  (cytosol)
   Genes: EABAIN_03040

Genes: EABAIN_03040, EABAIN_07420, EABAIN_07955

Subsystem: pyrimidine deoxyribonucleosides salvage